One subsystem of BL (cumbof/muODE), a genome-scale metabolic model of an organism or community that the file does not name: 3 reactions and 5 genes.

1. ATP phosphohydrolase (protein-secreting), EC 7.1.2.2
   H2O + ATP => Phosphate + H+ + ADP  (cytosol)
   Genes: CP001095_1_303 or CP001095_1_2425 or CP001095_1_2539 or CP001095_1_320 or CP001095_1_655

2. F(1)-ATPase, EC 7.1.2.2
   Phosphate [cytosol] + ADP [cytosol] + 4 H+ [extracellular space] => H2O [cytosol] + 3 H+ [cytosol] + ATP [cytosol]
   Genes: CP001095_1_303

3. ATP synthase (three protons for one ATP), EC 7.1.2.2
   H2O [cytosol] + 2 H+ [cytosol] + ATP [cytosol] => Phosphate [cytosol] + ADP [cytosol] + 3 H+ [extracellular space]
   Genes: CP001095_1_303

Subsystem: ATP biosynthesis